# Biosynthesis of secondary metabolites - Arthrobacter sp. 7749 (part 2 of 2)
KEGG pathway artq01110
Organism: Arthrobacter sp. 7749 (Prokaryotes > Bacteria > Actinomycetota > Arthrobacter)
Derived from the reference map by orthology, which does not show that the pathway is active here.

## Further reactions
* Acetyl-CoA <=> Malonyl-CoA. ATP + Acetyl-CoA + HCO3- <=> ADP + Orthophosphate + Malonyl-CoA (R00742, EC 6.4.1.2). Catalysed by acetyl-CoA/propionyl-CoA/long-chain acyl-CoA carboxylase, biotin carboxylase, biotin carboxyl carrier protein: CGQ24_04050, CGQ24_14995.
* Acetaldehyde <=> Acetate. Acetaldehyde + NAD+ + H2O <=> Acetate + NADH + H+ (R00710, EC 1.2.1.3). Catalysed by aldehyde dehydrogenase (NAD+): CGQ24_00185, CGQ24_02300, CGQ24_09900.
* Acetate <=> Acetyl-CoA. ATP + Acetate + CoA <=> AMP + Diphosphate + Acetyl-CoA (R00235, EC 6.2.1.1). Catalysed by acetyl-CoA synthetase: acs (CGQ24_05555), acs (CGQ24_17950), CGQ24_18245.
* Propanoyl-CoA + Acetyl-CoA <=> 2-Methylacetoacetyl-CoA. Propanoyl-CoA + Acetyl-CoA <=> CoA + 2-Methylacetoacetyl-CoA (R00927, EC 2.3.1.16). Catalysed by acetyl-CoA acyltransferase: CGQ24_08420, CGQ24_10225.
* cis-beta-D-Glucosyl-2-hydroxycinnamate <=> cis-2-Hydroxycinnamate. cis-beta-D-Glucosyl-2-hydroxycinnamate + H2O <=> cis-2-Hydroxycinnamate + D-Glucose (R04998, EC 3.2.1.21). Catalysed by beta-glucosidase: CGQ24_05375, CGQ24_17150.
* Acetaldehyde <=> Acetate. Acetaldehyde + NADP+ + H2O <=> Acetate + NADPH + H+ (R00711, EC 1.2.1.-). Catalysed by aldehyde dehydrogenase: CGQ24_01265.
* Malonyl-CoA <=> Dodecanoyl-[acyl-carrier protein]. Malonyl-CoA + Acetyl-CoA <=> Dodecanoyl-[acyl-carrier protein] (R11671). Catalysed by 3-oxoacyl-[acyl-carrier protein] reductase: CGQ24_10860, CGQ24_11045; [acyl-carrier-protein] S-malonyltransferase: CGQ24_11270.
* L-Aspartate <=> Oxaloacetate. L-Aspartate + 2-Oxoglutarate <=> Oxaloacetate + L-Glutamate (R00355, EC 2.6.1.1). Catalysed by aspartate aminotransferase: CGQ24_06500.
* Pyruvate <=> Phosphoenolpyruvate. ATP + Pyruvate <=> ADP + Phosphoenolpyruvate (R00200, EC 2.7.1.40). Catalysed by pyruvate kinase: pyk (CGQ24_08685).
* Pyruvate <=> Acetyl-CoA. Pyruvate + CoA + NAD+ <=> Acetyl-CoA + CO2 + NADH + H+ (R00209, EC 1.2.1.104). Catalysed by pyruvate dehydrogenase E1 component: aceE (CGQ24_11260); dihydrolipoyl dehydrogenase: lpdA; pyruvate dehydrogenase E2 component (dihydrolipoyllysine-residue acetyltransferase): sucB (CGQ24_07950).
* Oxaloacetate <=> Phosphoenolpyruvate. GTP + Oxaloacetate <=> GDP + Phosphoenolpyruvate + CO2 (R00431, EC 4.1.1.32). Catalysed by phosphoenolpyruvate carboxykinase (GTP): CGQ24_17110.
* Oxaloacetate <=> Phosphoenolpyruvate. ITP + Oxaloacetate <=> IDP + Phosphoenolpyruvate + CO2 (R00726, EC 4.1.1.32). Catalysed by phosphoenolpyruvate carboxykinase (GTP): CGQ24_17110.
* Sinapyl alcohol <=> Syringyl lignin (R03919, EC 1.11.1.21). Catalysed by catalase-peroxidase: katG (CGQ24_17965).
* Dopamine <=> 3,4-Dihydroxyphenylacetaldehyde. Dopamine + H2O + Oxygen <=> 3,4-Dihydroxyphenylacetaldehyde + Ammonia + Hydrogen peroxide (R04300, EC 1.4.3.21). Catalysed by primary-amine oxidase: CGQ24_02555, CGQ24_05005.
* L-Tyrosine <=> 3-(4-Hydroxyphenyl)pyruvate. L-Tyrosine + 2-Oxoglutarate <=> 3-(4-Hydroxyphenyl)pyruvate + L-Glutamate (R00734, EC 2.6.1.1, 2.6.1.9). Catalysed by aspartate aminotransferase: CGQ24_06500; histidinol-phosphate aminotransferase: CGQ24_03295, CGQ24_13510, hisC.
* Coniferyl alcohol <=> Guaiacyl lignin (R02596, EC 1.11.1.21). Catalysed by catalase-peroxidase: katG.
* 4-Coumaryl alcohol <=> p-Hydroxyphenyl lignin (R04007, EC 1.11.1.21). Catalysed by catalase-peroxidase: katG.
* Isopentenyl diphosphate + Geranyl diphosphate <=> 2-cis,6-trans-Farnesyl diphosphate. Geranyl diphosphate + Isopentenyl diphosphate <=> 2-cis,6-trans-Farnesyl diphosphate + Diphosphate (R08528, EC 2.5.1.68). Catalysed by short-chain Z-isoprenyl diphosphate synthase: CGQ24_15350.
* Dimethylallyl diphosphate <=> tRNA containing 6-isopentenyladenosine. Dimethylallyl diphosphate + tRNA adenine <=> Diphosphate + tRNA containing 6-isopentenyladenosine (R01122, EC 2.5.1.75). Catalysed by tRNA dimethylallyltransferase: CGQ24_13545.
* Dimethylallyl diphosphate <=> 1-Hydroxy-2-methyl-2-butenyl 4-diphosphate. Dimethylallyl diphosphate + 2 Oxidized ferredoxin + H2O <=> 1-Hydroxy-2-methyl-2-butenyl 4-diphosphate + 2 Reduced ferredoxin + 2 H+ (R08210, EC 1.17.7.4). Catalysed by 4-hydroxy-3-methylbut-2-en-1-yl diphosphate reductase: CGQ24_13170.
* Menaquinone <=> Menaquinol. Menaquinone + H+ + NADH <=> Menaquinol + NAD+ (R02964, EC 1.6.5.2). Catalysed by NAD(P)H dehydrogenase (quinone): CGQ24_01425, CGQ24_04395.
* Phylloquinol <=> Phylloquinone. Phylloquinone + NADH + H+ <=> Phylloquinol + NAD+ (R03816, EC 1.6.5.2). Catalysed by NAD(P)H dehydrogenase (quinone): CGQ24_01425, CGQ24_04395.
* L-Valine <=> 3-Methyl-2-oxobutanoic acid. L-Valine + Pyruvate <=> 3-Methyl-2-oxobutanoic acid + L-Alanine (R01215, EC 2.6.1.66). Catalysed by alanine-synthesizing transaminase: CGQ24_13195.
* 2-Oxoglutarate <=> Succinyl-CoA. 2-Oxoglutarate + CoA + NAD+ <=> Succinyl-CoA + CO2 + NADH + H+ (R08549, EC 1.2.1.105). Catalysed by dihydrolipoyl dehydrogenase: lpdA; multifunctional 2-oxoglutarate metabolism enzyme: CGQ24_12690.
* L-Glutamate <=> 2-Oxoglutarate. 2 L-Glutamate + NADP+ <=> L-Glutamine + 2-Oxoglutarate + NADPH + H+ (R00114, EC 1.4.1.13). Catalysed by glutamate synthase (NADPH) large chain: CGQ24_08675; glutamate synthase (NADPH) small chain: gltD (CGQ24_08680).
* L-Glutamate <=> L-Glutamyl 5-phosphate. ATP + L-Glutamate <=> ADP + L-Glutamyl 5-phosphate (R00239, EC 2.7.2.11). Catalysed by glutamate 5-kinase: CGQ24_09170.
* L-Glutamate <=> N-Acetyl-L-glutamate. Acetyl-CoA + L-Glutamate <=> CoA + N-Acetyl-L-glutamate (R00259, EC 2.3.1.1). Catalysed by amino-acid N-acetyltransferase: CGQ24_18560; glutamate N-acetyltransferase / amino-acid N-acetyltransferase: CGQ24_13345; N-acetylglutamate synthase: CGQ24_08605.
* N-Acetyl-L-glutamate <=> N-Acetyl-L-glutamate 5-phosphate. ATP + N-Acetyl-L-glutamate <=> ADP + N-Acetyl-L-glutamate 5-phosphate (R02649, EC 2.7.2.8). Catalysed by acetylglutamate kinase: argB (CGQ24_13340).
* Uroporphyrinogen I <=> Coproporphyrinogen I. Uroporphyrinogen I <=> Coproporphyrinogen I + 4 CO2 (R04972, EC 4.1.1.37). Catalysed by uroporphyrinogen decarboxylase: CGQ24_12900.
* Coproporphyrinogen III <=> Coproporphyrin III. Coproporphyrinogen III + 3 Oxygen <=> Coproporphyrin III + 3 Hydrogen peroxide (R04178, EC 1.3.3.15). Catalysed by protoporphyrinogen/coproporphyrinogen III oxidase: hemG.
* Heme <=> Heme O. Heme + H2O + trans,trans-Farnesyl diphosphate <=> Heme O + Diphosphate (R07411, EC 2.5.1.141). Catalysed by heme o synthase: CGQ24_06975.
* Heme O <=> Heme A. Heme O + H2O + 2 Acceptor <=> Heme A + 2 Reduced acceptor (R07412, EC 1.17.99.9). Catalysed by heme a synthase: CGQ24_06980.
* 3-Phospho-D-glycerate <=> 3-Phospho-D-glyceroyl phosphate. ATP + 3-Phospho-D-glycerate <=> ADP + 3-Phospho-D-glyceroyl phosphate (R01512, EC 2.7.2.3). Catalysed by phosphoglycerate kinase: pgk (CGQ24_06930).
* 3-Phospho-D-glycerate <=> 3-Phosphonooxypyruvate. 3-Phospho-D-glycerate + NAD+ <=> 3-Phosphonooxypyruvate + NADH + H+ (R01513, EC 1.1.1.95). Catalysed by D-3-phosphoglycerate dehydrogenase / 2-oxoglutarate reductase: CGQ24_11960.
* L-Serine <=> Pyruvate. L-Serine <=> Pyruvate + Ammonia (R00220, EC 4.3.1.17, 4.3.1.19). Catalysed by L-serine dehydratase: CGQ24_04945; threonine dehydratase: CGQ24_15390.
* L-Serine <=> O-Phospho-L-serine. O-Phospho-L-serine + H2O <=> L-Serine + Orthophosphate (R00582, EC 3.1.3.3). Catalysed by phosphoserine phosphatase: serB (CGQ24_11015).
* O-Phospho-L-serine <=> 3-Phosphonooxypyruvate. O-Phospho-L-serine + 2-Oxoglutarate <=> 3-Phosphonooxypyruvate + L-Glutamate (R04173, EC 2.6.1.52). Catalysed by phosphoserine aminotransferase: CGQ24_16650.
* L-Serine <=> L-Cysteine. L-Serine + Hydrogen sulfide <=> L-Cysteine + H2O (R00891, EC 4.2.1.22). Catalysed by cystathionine beta-synthase: CGQ24_06295.
* L-Serine <=> L-Cystathionine. L-Serine + L-Homocysteine <=> L-Cystathionine + H2O (R01290, EC 4.2.1.22). Catalysed by cystathionine beta-synthase: CGQ24_06295.
* 2-(2'-Methylthio)ethylmalic acid <=> 3-(2'-Methylthio)ethylmalic acid (R08620, EC 4.2.1.170). Catalysed by 3-isopropylmalate/(R)-2-methylmalate dehydratase large subunit: leuC.
* 2-Oxo-5-methylthiopentanoic acid <=> Homomethionine. 2-Oxo-5-methylthiopentanoic acid + L-Amino acid <=> Homomethionine + 2-Oxo acid (R08622, EC 2.6.1.-). Catalysed by branched-chain amino acid aminotransferase: CGQ24_11875.
* L-Homocysteine <=> L-Methionine. 5-Methyltetrahydropteroyltri-L-glutamate + L-Homocysteine <=> Tetrahydropteroyltri-L-glutamate + L-Methionine (R04405, EC 2.1.1.14). Catalysed by 5-methyltetrahydropteroyltriglutamate--homocysteine methyltransferase: CGQ24_15705.
* D-Glycerate <=> 2-Phospho-D-glycerate. D-Glycerate + ATP <=> 2-Phospho-D-glycerate + ADP (R08572, EC 2.7.1.165). Catalysed by glycerate 2-kinase: CGQ24_00655, CGQ24_01045, CGQ24_01700, CGQ24_02395.
* 2-Phospho-D-glycerate <=> Phosphoenolpyruvate. 2-Phospho-D-glycerate <=> Phosphoenolpyruvate + H2O (R00658, EC 4.2.1.11). Catalysed by enolase 1/2/3: CGQ24_15440.
* 2-Phospho-D-glycerate <=> 3-Phospho-D-glycerate (R01518, EC 5.4.2.11). Catalysed by 2,3-bisphosphoglycerate-dependent phosphoglycerate mutase: CGQ24_16945.
* Ammonia <=> L-Glutamine. L-Glutamine + H2O <=> L-Glutamate + Ammonia (R00256, EC 3.5.1.2, 6.3.5.5). Catalysed by glutaminase: glsA (CGQ24_16080); carbamoyl-phosphate synthase large subunit: carB; carbamoyl-phosphate synthase small subunit: CGQ24_09780; phosphoribosylformylglycinamidine synthase subunit PurQ / glutaminase: CGQ24_17830.
* L-Proline <=> (S)-1-Pyrroline-5-carboxylate. L-Proline + NAD+ <=> (S)-1-Pyrroline-5-carboxylate + NADH + H+ (R01248, EC 1.5.1.2). Catalysed by pyrroline-5-carboxylate reductase: CGQ24_05660.
* L-Proline <=> (S)-1-Pyrroline-5-carboxylate. L-Proline + NADP+ <=> (S)-1-Pyrroline-5-carboxylate + NADPH + H+ (R01251, EC 1.5.1.2). Catalysed by pyrroline-5-carboxylate reductase: CGQ24_05660.
* L-Proline <=> (S)-1-Pyrroline-5-carboxylate. L-Proline + Quinone <=> (S)-1-Pyrroline-5-carboxylate + Hydroquinone (R01253, EC 1.5.5.2). Catalysed by RHH-type transcriptional regulator, proline utilization regulon repressor / proline dehydrogenase / delta 1-pyrroline-5-carboxylate dehydrogenase: CGQ24_04260.
* ATP + Glycerol <=> ADP + sn-Glycerol 3-phosphate (R00847, EC 2.7.1.30). Catalysed by glycerol kinase: glpK (CGQ24_09845).
* Links sn-Glycerol 3-phosphate and Glycerol. sn-Glycerol 3-phosphate + H2O <=> Glycerol + Orthophosphate (R00841, EC 3.1.3.21). Catalysed by glycerol-1-phosphatase: CGQ24_07070.
* Links D-Glyceraldehyde and D-Glycerate. D-Glyceraldehyde + NAD+ + H2O <=> D-Glycerate + NADH + H+ (R01752, EC 1.2.1.3). Catalysed by aldehyde dehydrogenase (NAD+): CGQ24_00185, CGQ24_02300, CGQ24_09900.
* Phosphatidate <=> CDP-diacylglycerol. CTP + Phosphatidate <=> Diphosphate + CDP-diacylglycerol (R01799, EC 2.7.7.41). Catalysed by phosphatidate cytidylyltransferase: CGQ24_14390.
* Phosphatidate <=> 1-Acyl-sn-glycerol 3-phosphate. Phosphatidate + CoA <=> 1-Acyl-sn-glycerol 3-phosphate + Acyl-CoA (R02241, EC 2.3.1.51). Catalysed by 1-acyl-sn-glycerol-3-phosphate acyltransferase: CGQ24_07290, CGQ24_08875.
* ADP <=> ATP. ATP + NDP <=> ADP + Nucleoside triphosphate (R00331, EC 2.7.4.6). Catalysed by nucleoside-diphosphate kinase: CGQ24_09135.
* L-Glutamate 5-semialdehyde <=> L-Glutamyl 5-phosphate. L-Glutamate 5-semialdehyde + Orthophosphate + NADP+ <=> L-Glutamyl 5-phosphate + NADPH + H+ (R03313, EC 1.2.1.41). Catalysed by glutamate-5-semialdehyde dehydrogenase: CGQ24_09175.
* N-Acetyl-L-glutamate 5-semialdehyde <=> N-Acetyl-L-glutamate 5-phosphate. N-Acetyl-L-glutamate 5-semialdehyde + Orthophosphate + NADP+ <=> N-Acetyl-L-glutamate 5-phosphate + NADPH + H+ (R03443, EC 1.2.1.38). Catalysed by N-acetyl-gamma-glutamyl-phosphate reductase: CGQ24_13350.
* N-Methylputrescine <=> 1-Methylpyrrolinium. N-Methylputrescine + Oxygen + H+ <=> 1-Methylpyrrolinium + Hydrogen peroxide + Ammonia (R04027, EC 1.4.3.21). Catalysed by primary-amine oxidase: CGQ24_02555, CGQ24_05005.
* sn-Glycerol 3-phosphate <=> Glycerone phosphate. sn-Glycerol 3-phosphate + NAD+ <=> Glycerone phosphate + NADH + H+ (R00842, EC 1.1.1.94). Catalysed by glycerol-3-phosphate dehydrogenase (NAD(P)+): CGQ24_11770.
* sn-Glycerol 3-phosphate <=> Glycerone phosphate. sn-Glycerol 3-phosphate + NADP+ <=> Glycerone phosphate + NADPH + H+ (R00844, EC 1.1.1.94). Catalysed by glycerol-3-phosphate dehydrogenase (NAD(P)+): CGQ24_11770.
* sn-Glycerol 3-phosphate <=> Glycerone phosphate. sn-Glycerol 3-phosphate + FAD <=> Glycerone phosphate + FADH2 (R00848, EC 1.1.5.3). Catalysed by glycerol-3-phosphate dehydrogenase: CGQ24_09835, CGQ24_11505.
* D-Ribulose 5-phosphate <=> D-Xylulose 5-phosphate (R01529, EC 5.1.3.1). Catalysed by ribulose-phosphate 3-epimerase: rpe (CGQ24_08545).
* 2-Polyprenyl-6-methoxy-1,4-benzoquinone <=> 2-Polyprenyl-3-methyl-6-methoxy-1,4-benzoquinone. 2-Polyprenyl-6-methoxy-1,4-benzoquinone + S-Adenosyl-L-methionine <=> 2-Polyprenyl-3-methyl-6-methoxy-1,4-benzoquinone + S-Adenosyl-L-homocysteine (R08774). Catalysed by demethylmenaquinone methyltransferase / 2-methoxy-6-polyprenyl-1,4-benzoquinol methylase: CGQ24_06170.
* D-Fructose 6-phosphate <=> D-Fructose 1,6-bisphosphate. ATP + D-Fructose 6-phosphate <=> ADP + D-Fructose 1,6-bisphosphate (R00756, EC 2.7.1.11). Catalysed by ATP-dependent phosphofructokinase / diphosphate-dependent phosphofructokinase: CGQ24_06470.
* D-Fructose 1,6-bisphosphate <=> Glycerone phosphate + D-Glyceraldehyde 3-phosphate (R01068, EC 4.1.2.13). Catalysed by fructose-bisphosphate aldolase, class II: CGQ24_14595, CGQ24_18055.
* D-Glyceraldehyde 3-phosphate <=> Glycerone phosphate (R01015, EC 5.3.1.1). Catalysed by triosephosphate isomerase (TIM): CGQ24_06935.
* D-Glyceraldehyde 3-phosphate <=> 3-Phospho-D-glyceroyl phosphate. D-Glyceraldehyde 3-phosphate + Orthophosphate + NAD+ <=> 3-Phospho-D-glyceroyl phosphate + NADH + H+ (R01061, EC 1.2.1.12). Catalysed by glyceraldehyde 3-phosphate dehydrogenase (phosphorylating): gap (CGQ24_06925), gap (CGQ24_11130).
* D-Glyceraldehyde 3-phosphate + D-Fructose 6-phosphate <=> D-Erythrose 4-phosphate + D-Xylulose 5-phosphate. D-Fructose 6-phosphate + D-Glyceraldehyde 3-phosphate <=> D-Erythrose 4-phosphate + D-Xylulose 5-phosphate (R01067, EC 2.2.1.1). Catalysed by transketolase: CGQ24_06970.
* D-Glyceraldehyde 3-phosphate + Sedoheptulose 7-phosphate <=> D-Xylulose 5-phosphate + D-Ribose 5-phosphate. Sedoheptulose 7-phosphate + D-Glyceraldehyde 3-phosphate <=> D-Ribose 5-phosphate + D-Xylulose 5-phosphate (R01641, EC 2.2.1.1). Catalysed by transketolase: CGQ24_06970.
* D-Ribose 5-phosphate <=> 5-Phospho-alpha-D-ribose 1-diphosphate. ATP + D-Ribose 5-phosphate <=> AMP + 5-Phospho-alpha-D-ribose 1-diphosphate (R01049, EC 2.7.6.1). Catalysed by ribose-phosphate pyrophosphokinase: CGQ24_03595, CGQ24_15080.
* D-Ribose 5-phosphate <=> D-Ribulose 5-phosphate (R01056, EC 5.3.1.6). Catalysed by ribose 5-phosphate isomerase B: CGQ24_08985.
* D-Glyceraldehyde 3-phosphate + Sedoheptulose 7-phosphate <=> D-Erythrose 4-phosphate + D-Fructose 6-phosphate. Sedoheptulose 7-phosphate + D-Glyceraldehyde 3-phosphate <=> D-Erythrose 4-phosphate + D-Fructose 6-phosphate (R08575, EC 2.2.1.2). Catalysed by transaldolase: tal (CGQ24_06965).
* D-Fructose 6-phosphate <=> D-Fructose 1,6-bisphosphate. D-Fructose 1,6-bisphosphate + H2O <=> D-Fructose 6-phosphate + Orthophosphate (R00762, EC 3.1.3.11). Catalysed by fructose-1,6-bisphosphatase II: glpX (CGQ24_15300).
* D-Fructose 6-phosphate <=> D-Fructose 1,6-bisphosphate. Diphosphate + D-Fructose 6-phosphate <=> Orthophosphate + D-Fructose 1,6-bisphosphate (R00764, EC 2.7.1.90). Catalysed by ATP-dependent phosphofructokinase / diphosphate-dependent phosphofructokinase: CGQ24_06470.
* L-2-Aminoadipate <=> 2-Oxoadipate. L-2-Aminoadipate + 2-Oxoglutarate <=> 2-Oxoadipate + L-Glutamate (R01939, EC 2.6.1.39). Catalysed by 2-aminoadipate transaminase: CGQ24_03455.
* 2-Oxoadipate <=> Glutaryl-CoA. 2-Oxoadipate + CoA + NAD+ <=> Glutaryl-CoA + CO2 + NADH + H+ (R01933, EC 1.2.1.-). Catalysed by dihydrolipoyl dehydrogenase: lpdA.
* Glutaryl-CoA <=> Crotonoyl-CoA. Glutaryl-CoA + Electron-transferring flavoprotein <=> Crotonoyl-CoA + Reduced electron-transferring flavoprotein + CO2 (R02488, EC 1.3.8.6). Catalysed by glutaryl-CoA dehydrogenase: CGQ24_01495, CGQ24_04705, CGQ24_10180, CGQ24_10220, CGQ24_16315, CGQ24_18240.
* Indole <=> L-Tryptophan. L-Serine + Indole <=> L-Tryptophan + H2O (R00674, EC 4.2.1.20). Catalysed by tryptophan synthase alpha chain: CGQ24_08665; tryptophan synthase beta chain: trpB.
* Agmatine <=> N-Carbamoylputrescine. Agmatine + H2O <=> N-Carbamoylputrescine + Ammonia (R01416, EC 3.5.3.12). Catalysed by agmatine deiminase: CGQ24_08615.
* Propanoyl-CoA <=> (S)-Methylmalonyl-CoA. ATP + Propanoyl-CoA + HCO3- <=> ADP + Orthophosphate + (S)-Methylmalonyl-CoA (R01859, EC 6.4.1.3). Catalysed by acetyl-CoA/propionyl-CoA/long-chain acyl-CoA carboxylase, biotin carboxylase, biotin carboxyl carrier protein: CGQ24_04050, CGQ24_14995; propionyl-CoA/long-chain acyl-CoA carboxylase carboxyl transferase subunit: CGQ24_14895.
* Prephenate <=> 3-(4-Hydroxyphenyl)pyruvate. Prephenate + NAD+ <=> 3-(4-Hydroxyphenyl)pyruvate + CO2 + NADH + H+ (R01728, EC 1.3.1.12). Catalysed by prephenate dehydrogenase: CGQ24_07210.
* Isocitrate <=> Oxalosuccinate. Isocitrate + NADP+ <=> Oxalosuccinate + NADPH + H+ (R01899, EC 1.1.1.42). Catalysed by isocitrate dehydrogenase: CGQ24_15730.
* Oxalosuccinate <=> 2-Oxoglutarate. Oxalosuccinate <=> 2-Oxoglutarate + CO2 (R00268, EC 1.1.1.42). Catalysed by isocitrate dehydrogenase: CGQ24_15730.
* (S)-Malate <=> Oxaloacetate. (S)-Malate + Quinone <=> Oxaloacetate + Hydroquinone (R00361, EC 1.1.5.4). Catalysed by malate dehydrogenase (quinone): CGQ24_12070.
* (S)-Malate <=> Fumarate. (S)-Malate <=> Fumarate + H2O (R01082, EC 4.2.1.2). Catalysed by fumarate hydratase, class I: CGQ24_05265; fumarate hydratase, class II: aspA (CGQ24_15315).
* D-Glucose 1-phosphate <=> alpha-D-Glucose 6-phosphate (R00959, EC 5.4.2.2). Catalysed by phosphoglucomutase: CGQ24_00180.
* alpha-D-Glucose 6-phosphate <=> beta-D-Glucose 6-phosphate (R02739, EC 5.3.1.9). Catalysed by glucose-6-phosphate isomerase: CGQ24_06960.
* beta-D-Glucose 6-phosphate <=> D-Glucono-1,5-lactone 6-phosphate. beta-D-Glucose 6-phosphate + NADP+ <=> D-Glucono-1,5-lactone 6-phosphate + NADPH + H+ (R02736, EC 1.1.1.363, 1.1.1.49). Catalysed by glucose-6-phosphate 1-dehydrogenase: CGQ24_06955, CGQ24_11575.
* D-Glucono-1,5-lactone 6-phosphate <=> 6-Phospho-D-gluconate. D-Glucono-1,5-lactone 6-phosphate + H2O <=> 6-Phospho-D-gluconate (R02035, EC 3.1.1.31). Catalysed by 6-phosphogluconolactonase: pgl (CGQ24_06945).
* 6-Phospho-D-gluconate <=> D-Ribulose 5-phosphate. 6-Phospho-D-gluconate + NADP+ <=> D-Ribulose 5-phosphate + CO2 + NADPH + H+ (R01528, EC 1.1.1.44). Catalysed by 6-phosphogluconate dehydrogenase: CGQ24_11195.
* 6-Phospho-D-gluconate <=> D-Ribulose 5-phosphate. 6-Phospho-D-gluconate + NAD+ <=> D-Ribulose 5-phosphate + CO2 + NADH + H+ (R10221, EC 1.1.1.343). Catalysed by 6-phosphogluconate dehydrogenase: CGQ24_11195.
* beta-D-Glucose 6-phosphate <=> D-Glucono-1,5-lactone 6-phosphate. beta-D-Glucose 6-phosphate + NAD+ <=> D-Glucono-1,5-lactone 6-phosphate + NADH + H+ (R10907, EC 1.1.1.363). Catalysed by glucose-6-phosphate 1-dehydrogenase: CGQ24_06955, CGQ24_11575.
* alpha-D-Glucose 6-phosphate <=> beta-D-Fructose 6-phosphate (R02740, EC 5.3.1.9). Catalysed by glucose-6-phosphate isomerase: CGQ24_06960.
* alpha-D-Glucose 6-phosphate <=> D-Fructose 6-phosphate (R13199, EC 5.3.1.9). Catalysed by glucose-6-phosphate isomerase: CGQ24_06960.
* D-Glucose 1-phosphate <=> D-Glucose 6-phosphate (R08639, EC 5.4.2.2). Catalysed by phosphoglucomutase: CGQ24_00180.
* D-Glucose 6-phosphate <=> D-Glucose. ATP + D-Glucose <=> ADP + D-Glucose 6-phosphate (R00299, EC 2.7.1.2). Catalysed by glucokinase: CGQ24_04385, CGQ24_14605, CGQ24_16535.
* D-Gluconic acid <=> 6-Phospho-D-gluconate. ATP + D-Gluconic acid <=> ADP + 6-Phospho-D-gluconate (R01737, EC 2.7.1.12). Catalysed by gluconokinase: CGQ24_11220, CGQ24_13650.
* D-Glucose 6-phosphate <=> D-Fructose 6-phosphate (R00771, EC 5.3.1.9). Catalysed by glucose-6-phosphate isomerase: CGQ24_06960.
* D-Glucose 6-phosphate <=> 1D-myo-Inositol 3-phosphate (R07324, EC 5.5.1.4). Catalysed by myo-inositol-1-phosphate synthase: CGQ24_00520.
* 1D-myo-Inositol 3-phosphate <=> myo-Inositol. 1D-myo-Inositol 3-phosphate + H2O <=> myo-Inositol + Orthophosphate (R01187, EC 3.1.3.25). Catalysed by myo-inositol-1(or 4)-monophosphatase: CGQ24_14860, CGQ24_16350.
* L-Homoserine <=> O-Succinyl-L-homoserine. Succinyl-CoA + L-Homoserine <=> CoA + O-Succinyl-L-homoserine (R01777, EC 2.3.1.46). Catalysed by homoserine O-acetyltransferase/O-succinyltransferase: CGQ24_14545.
* O-Succinyl-L-homoserine <=> Succinate + L-Cystathionine. O-Succinyl-L-homoserine + L-Cysteine <=> L-Cystathionine + Succinate (R03260, EC 2.5.1.48). Catalysed by cystathionine gamma-synthase: CGQ24_06300, CGQ24_15695, CGQ24_16970.
* Succinate <=> Succinyl-CoA. ATP + Succinate + CoA <=> ADP + Orthophosphate + Succinyl-CoA (R00405, EC 6.2.1.5). Catalysed by succinyl-CoA synthetase alpha subunit: CGQ24_16560; succinyl-CoA synthetase beta subunit: CGQ24_16565.
* Succinate <=> Fumarate. Quinone + Succinate <=> Hydroquinone + Fumarate (R02164, EC 1.3.5.1). Catalysed by succinate dehydrogenase flavoprotein subunit: CGQ24_03675, CGQ24_15525; succinate dehydrogenase iron-sulfur subunit: CGQ24_15530; succinate dehydrogenase cytochrome b subunit: sdhC (CGQ24_15515); succinate dehydrogenase membrane anchor subunit: CGQ24_15520.
* Succinate <=> Succinyl-CoA. Succinyl-CoA + Acetate <=> Acetyl-CoA + Succinate (R10343, EC 2.8.3.18). Catalysed by succinyl-CoA:acetate CoA-transferase: CGQ24_16735.
* L-Threonine <=> Glycine. L-Threonine <=> Glycine + Acetaldehyde (R00751, EC 4.1.2.48). Catalysed by threonine aldolase: CGQ24_08435.
* L-Threonine <=> 2-Oxobutanoate. L-Threonine <=> 2-Oxobutanoate + Ammonia (R00996, EC 4.3.1.19). Catalysed by threonine dehydratase: CGQ24_15390.
* beta-Citronellol <=> (R)-(+)-Citronellal. beta-Citronellol + NAD+ <=> (R)-(+)-Citronellal + NADH + H+ (R10125, EC 1.1.1.-). Catalysed by citronellol/citronellal dehydrogenase: CGQ24_14890.
* Fe-coproporphyrin III <=> Coproporphyrin III. Fe-coproporphyrin III + 2 H+ <=> Coproporphyrin III + Fe2+ (R11329, EC 4.99.1.9). Catalysed by protoporphyrin/coproporphyrin ferrochelatase: CGQ24_12885.
* Aminofructose 6-phosphate <=> Iminoerythrose 4-phosphate. Aminofructose 6-phosphate + D-Ribose 5-phosphate <=> Iminoerythrose 4-phosphate + Sedoheptulose 7-phosphate (R06590, EC 2.2.1.1). Catalysed by transketolase: CGQ24_06970.
* Cadaverine <=> 5-Aminopentanal. Cadaverine + H2O + Oxygen <=> 5-Aminopentanal + Ammonia + Hydrogen peroxide (R06740, EC 1.4.3.21). Catalysed by primary-amine oxidase: CGQ24_02555, CGQ24_05005.
* AMP <=> ADP. ATP + AMP <=> 2 ADP (R00127, EC 2.7.4.3). Catalysed by adenylate kinase: CGQ24_06710.
* IMP <=> 1-(5'-Phosphoribosyl)-5-formamido-4-imidazolecarboxamide. IMP + H2O <=> 1-(5'-Phosphoribosyl)-5-formamido-4-imidazolecarboxamide (R01127, EC 3.5.4.10). Catalysed by phosphoribosylaminoimidazolecarboxamide formyltransferase / IMP cyclohydrolase: CGQ24_15745.
* IMP <=> Xanthosine 5'-phosphate. IMP + NAD+ + H2O <=> Xanthosine 5'-phosphate + NADH + H+ (R01130, EC 1.1.1.205). Catalysed by IMP dehydrogenase: CGQ24_06870, CGQ24_06900.
* Xanthosine 5'-phosphate <=> Xanthine. Xanthosine 5'-phosphate + Diphosphate <=> Xanthine + 5-Phospho-alpha-D-ribose 1-diphosphate (R02142, EC 2.4.2.8). Catalysed by hypoxanthine phosphoribosyltransferase: hpt (CGQ24_00060).
* Xanthosine 5'-phosphate <=> Xanthosine. Xanthosine 5'-phosphate + H2O <=> Xanthosine + Orthophosphate (R02719, EC 3.1.3.5). Catalysed by 5'-nucleotidase: CGQ24_18080.
* Xanthosine <=> Xanthine. Xanthosine + H2O <=> Xanthine + D-Ribose (R02143, EC 3.2.2.1). Catalysed by purine nucleosidase: CGQ24_08380.
* Xanthosine <=> Xanthine. Xanthosine + Orthophosphate <=> Xanthine + alpha-D-Ribose 1-phosphate (R02297, EC 2.4.2.1). Catalysed by purine-nucleoside phosphorylase: CGQ24_15015.
* Sulfate <=> Adenylyl sulfate. ATP + Sulfate <=> Diphosphate + Adenylyl sulfate (R00529, EC 2.7.7.4). Catalysed by sulfate adenylyltransferase subunit 1: CGQ24_09075; sulfate adenylyltransferase subunit 2: CGQ24_09070.
* N-Acetylornithine <=> L-Ornithine. N-Acetylornithine + H2O <=> Acetate + L-Ornithine (R00669, EC 3.5.1.16). Catalysed by acetylornithine deacetylase: argE (CGQ24_11240).
* Ethanol <=> Acetaldehyde. Ethanol + NADP+ <=> Acetaldehyde + NADPH + H+ (R00746, EC 1.1.1.2). Catalysed by alcohol dehydrogenase (NADP+): CGQ24_00635.
* Ethanol <=> Acetaldehyde. Ethanol + NAD+ <=> Acetaldehyde + NADH + H+ (R00754, EC 1.1.1.1). Catalysed by alcohol dehydrogenase, propanol-preferring: CGQ24_01270, CGQ24_01640, CGQ24_09895.
* 5-Phosphoribosylamine <=> 5-Phospho-alpha-D-ribose 1-diphosphate. 5-Phosphoribosylamine + Diphosphate + L-Glutamate <=> L-Glutamine + 5-Phospho-alpha-D-ribose 1-diphosphate + H2O (R01072, EC 2.4.2.14). Catalysed by amidophosphoribosyltransferase: CGQ24_05470.
* L-Leucine <=> 4-Methyl-2-oxopentanoate. L-Leucine + 2-Oxoglutarate <=> 4-Methyl-2-oxopentanoate + L-Glutamate (R01090, EC 2.6.1.42). Catalysed by branched-chain amino acid aminotransferase: CGQ24_11875.
* Butanoyl-CoA <=> Crotonoyl-CoA. Butanoyl-CoA + FAD <=> FADH2 + Crotonoyl-CoA (R01175, EC 1.3.3.6). Catalysed by acyl-CoA oxidase: CGQ24_10875.
* alpha-D-Glucose <=> beta-D-Glucose (R01602, EC 5.1.3.3). Catalysed by aldose 1-epimerase: CGQ24_08705.
* beta-D-Glucose <=> beta-D-Glucose 6-phosphate. ATP + beta-D-Glucose <=> ADP + beta-D-Glucose 6-phosphate (R01600, EC 2.7.1.2). Catalysed by glucokinase: CGQ24_04385, CGQ24_14605, CGQ24_16535.
* beta-D-Glucose <=> beta-D-Glucose 6-phosphate. Polyphosphate + beta-D-Glucose <=> Polyphosphate + beta-D-Glucose 6-phosphate (R02187, EC 2.7.1.63). Catalysed by polyphosphate glucokinase: CGQ24_07875.
* Apo-[acyl-carrier protein] <=> Acyl-carrier protein. CoA + Apo-[acyl-carrier protein] <=> Adenosine 3',5'-bisphosphate + Acyl-carrier protein (R01625, EC 2.7.8.7). Catalysed by holo-[acyl-carrier protein] synthase: CGQ24_06785.
* alpha-D-Glucose <=> alpha-D-Glucose 6-phosphate. ATP + alpha-D-Glucose <=> ADP + alpha-D-Glucose 6-phosphate (R01786, EC 2.7.1.2). Catalysed by glucokinase: CGQ24_04385, CGQ24_14605, CGQ24_16535.
* alpha-D-Glucose <=> alpha-D-Glucose 6-phosphate. Polyphosphate + alpha-D-Glucose <=> Polyphosphate + alpha-D-Glucose 6-phosphate (R02189, EC 2.7.1.63). Catalysed by polyphosphate glucokinase: CGQ24_07875.
* N-Acetylornithine <=> N-Acetyl-L-glutamate 5-semialdehyde. N-Acetylornithine + 2-Oxoglutarate <=> N-Acetyl-L-glutamate 5-semialdehyde + L-Glutamate (R02283, EC 2.6.1.11). Catalysed by acetylornithine/N-succinyldiaminopimelate aminotransferase: argD (CGQ24_13335).
* Prunasin <=> Mandelonitrile. Prunasin + H2O <=> Mandelonitrile + D-Glucose (R02558, EC 3.2.1.21). Catalysed by beta-glucosidase: CGQ24_05375, CGQ24_17150.
* Prunasin <=> Amygdalin. Prunasin + D-Glucose <=> Amygdalin + H2O (R02985, EC 3.2.1.21). Catalysed by beta-glucosidase: CGQ24_05375, CGQ24_17150.
* (S)-3-Hydroxybutanoyl-CoA <=> Crotonoyl-CoA. (S)-3-Hydroxybutanoyl-CoA <=> Crotonoyl-CoA + H2O (R03026, EC 4.2.1.150). Catalysed by short-chain-enoyl-CoA hydratase: CGQ24_00255, CGQ24_05800.
* (S)-2-Methylbutanoyl-CoA <=> 2-Methylbut-2-enoyl-CoA. (S)-2-Methylbutanoyl-CoA + Acceptor <=> 2-Methylbut-2-enoyl-CoA + Reduced acceptor (R03172, EC 1.3.8.5). Catalysed by short-chain 2-methylacyl-CoA dehydrogenase: CGQ24_14280.
* Links (S)-2-Methylbutanoyl-CoA and CoA. (S)-2-Methylbutanoyl-CoA + Enzyme N6-(dihydrolipoyl)lysine <=> CoA + [Dihydrolipoyllysine-residue (2-methylpropanoyl)transferase] S-(2-methylbutanoyl)dihydrolipoyllysine (R03174, EC 2.3.1.168). Catalysed by 2-oxoisovalerate dehydrogenase E2 component (dihydrolipoyl transacylase): CGQ24_03310, CGQ24_06070, CGQ24_14335.
* 5-Phosphoribosylamine <=> 5'-Phosphoribosylglycinamide. ATP + 5-Phosphoribosylamine + Glycine <=> ADP + Orthophosphate + 5'-Phosphoribosylglycinamide (R04144, EC 6.3.4.13). Catalysed by phosphoribosylamine---glycine ligase: CGQ24_05495.
* 5'-Phosphoribosylglycinamide <=> 5'-Phosphoribosyl-N-formylglycinamide. 10-Formyltetrahydrofolate + 5'-Phosphoribosylglycinamide <=> Tetrahydrofolate + 5'-Phosphoribosyl-N-formylglycinamide (R04325, EC 2.1.2.2). Catalysed by phosphoribosylglycinamide formyltransferase 1: CGQ24_15830.
* 5'-Phosphoribosyl-N-formylglycinamide <=> 2-(Formamido)-N1-(5'-phosphoribosyl)acetamidine. ATP + 5'-Phosphoribosyl-N-formylglycinamide + L-Glutamine + H2O <=> ADP + Orthophosphate + 2-(Formamido)-N1-(5'-phosphoribosyl)acetamidine + L-Glutamate (R04463, EC 6.3.5.3). Catalysed by phosphoribosylformylglycinamidine synthase subunit PurS: CGQ24_17825; phosphoribosylformylglycinamidine synthase subunit PurQ / glutaminase: CGQ24_17830; phosphoribosylformylglycinamidine synthase subunit PurL: CGQ24_17835.
* 2-(Formamido)-N1-(5'-phosphoribosyl)acetamidine <=> Aminoimidazole ribotide. ATP + 2-(Formamido)-N1-(5'-phosphoribosyl)acetamidine <=> ADP + Orthophosphate + Aminoimidazole ribotide (R04208, EC 6.3.3.1). Catalysed by phosphoribosylformylglycinamidine cyclo-ligase: CGQ24_05465.
* Aminoimidazole ribotide <=> 5-Carboxyamino-1-(5-phospho-D-ribosyl)imidazole. ATP + Aminoimidazole ribotide + HCO3- <=> ADP + Orthophosphate + 5-Carboxyamino-1-(5-phospho-D-ribosyl)imidazole (R07404, EC 6.3.4.18). Catalysed by 5-(carboxyamino)imidazole ribonucleotide synthase: CGQ24_15280.
* 5-Carboxyamino-1-(5-phospho-D-ribosyl)imidazole <=> 1-(5-Phospho-D-ribosyl)-5-amino-4-imidazolecarboxylate (R07405, EC 5.4.99.18). Catalysed by 5-(carboxyamino)imidazole ribonucleotide mutase: purE (CGQ24_15285).
* 1-(5-Phospho-D-ribosyl)-5-amino-4-imidazolecarboxylate <=> 1-(5'-Phosphoribosyl)-5-amino-4-(N-succinocarboxamide)-imidazole. ATP + 1-(5-Phospho-D-ribosyl)-5-amino-4-imidazolecarboxylate + L-Aspartate <=> ADP + Orthophosphate + 1-(5'-Phosphoribosyl)-5-amino-4-(N-succinocarboxamide)-imidazole (R04591, EC 6.3.2.6). Catalysed by phosphoribosylaminoimidazole-succinocarboxamide synthase: CGQ24_05500.
* 1-(5'-Phosphoribosyl)-5-amino-4-(N-succinocarboxamide)-imidazole <=> 1-(5'-Phosphoribosyl)-5-amino-4-imidazolecarboxamide. 1-(5'-Phosphoribosyl)-5-amino-4-(N-succinocarboxamide)-imidazole <=> Fumarate + 1-(5'-Phosphoribosyl)-5-amino-4-imidazolecarboxamide (R04559, EC 4.3.2.2). Catalysed by adenylosuccinate lyase: CGQ24_03275.
* 1-(5'-Phosphoribosyl)-5-amino-4-imidazolecarboxamide <=> 1-(5'-Phosphoribosyl)-5-formamido-4-imidazolecarboxamide. 10-Formyltetrahydrofolate + 1-(5'-Phosphoribosyl)-5-amino-4-imidazolecarboxamide <=> Tetrahydrofolate + 1-(5'-Phosphoribosyl)-5-formamido-4-imidazolecarboxamide (R04560, EC 2.1.2.3). Catalysed by phosphoribosylaminoimidazolecarboxamide formyltransferase / IMP cyclohydrolase: CGQ24_15745.
* 2-Octaprenyl-6-methoxy-1,4-benzoquinone <=> 2-Octaprenyl-3-methyl-6-methoxy-1,4-benzoquinone. 2-Octaprenyl-6-methoxy-1,4-benzoquinone + S-Adenosyl-L-methionine <=> 2-Octaprenyl-3-methyl-6-methoxy-1,4-benzoquinone + S-Adenosyl-L-homocysteine (R04990). Catalysed by demethylmenaquinone methyltransferase / 2-methoxy-6-polyprenyl-1,4-benzoquinol methylase: CGQ24_06170.
* Very-long-chain acyl-CoA <=> Very-long-chain alpha-carboxyacyl-CoA. ATP + Very-long-chain acyl-CoA + HCO3- <=> ADP + Orthophosphate + Very-long-chain alpha-carboxyacyl-CoA (R13256, EC 6.4.1.-). Catalysed by acetyl-CoA/propionyl-CoA/long-chain acyl-CoA carboxylase, biotin carboxylase, biotin carboxyl carrier protein: CGQ24_04050, CGQ24_14995; propionyl-CoA/long-chain acyl-CoA carboxylase carboxyl transferase subunit: CGQ24_14895.
* UDP-glucose <=> D-Glucose 1-phosphate. UTP + D-Glucose 1-phosphate <=> Diphosphate + UDP-glucose (R00289, EC 2.7.7.9). Catalysed by UTP--glucose-1-phosphate uridylyltransferase: galU (CGQ24_11720).
* D-Fructose <=> D-Fructose 6-phosphate. ATP + D-Fructose <=> ADP + D-Fructose 6-phosphate (R00760, EC 2.7.1.4). Catalysed by fructokinase: CGQ24_00245, CGQ24_01840.
* Sucrose <=> D-Fructose. Sucrose + H2O <=> D-Fructose + D-Glucose (R00801, EC 3.2.1.20). Catalysed by alpha-glucosidase: CGQ24_09035, CGQ24_16825, CGQ24_16845, CGQ24_16855.
* UDP-glucose <=> alpha,alpha'-Trehalose 6-phosphate. UDP-glucose + alpha-D-Glucose 6-phosphate <=> UDP + alpha,alpha'-Trehalose 6-phosphate (R02737, EC 2.4.1.15). Catalysed by trehalose 6-phosphate synthase: CGQ24_16800.
* alpha,alpha'-Trehalose 6-phosphate <=> alpha,alpha-Trehalose. alpha,alpha'-Trehalose 6-phosphate + H2O <=> alpha,alpha-Trehalose + Orthophosphate (R02778, EC 3.1.3.12). Catalysed by trehalose 6-phosphate phosphatase: otsB (CGQ24_16805).
* (S)-3-Methyl-2-oxopentanoic acid + Enzyme N6-(lipoyl)lysine <=> [Dihydrolipoyllysine-residue (2-methylpropanoyl)transferase] S-(2-methylbutanoyl)dihydrolipoyllysine + CO2 (R04225, EC 1.2.4.4). Catalysed by 2-oxoisovalerate dehydrogenase E1 component subunit alpha: pdhA (CGQ24_03300), CGQ24_06060, CGQ24_14345; 2-oxoisovalerate dehydrogenase E1 component subunit beta: CGQ24_03305, CGQ24_06065, CGQ24_14340.
* Enzyme N6-(dihydrolipoyl)lysine + NAD+ <=> Enzyme N6-(lipoyl)lysine + NADH + H+ (R07618, EC 1.8.1.4). Catalysed by dihydrolipoyl dehydrogenase: lpdA.

## Modules complete in this genome
* Valine/isoleucine biosynthesis, pyruvate => valine / 2-oxobutanoate => isoleucine (M00019)
* Cysteine biosynthesis, serine => cysteine (M00021)
* Shikimate pathway, phosphoenolpyruvate + erythrose-4P => chorismate (M00022)
* C10-C20 isoprenoid biosynthesis, bacteria (M00364)
* C10-C20 isoprenoid biosynthesis, archaea (M00365)
* Histidine biosynthesis, PRPP => histidine (M00026)
* Glyoxylate cycle (M00012)
* Threonine biosynthesis, aspartate => homoserine => threonine (M00018)
* C5 isoprenoid biosynthesis, non-mevalonate pathway (M00096)
* Leucine biosynthesis, 2-oxoisovalerate => 2-oxoisocaproate (M00432)
* Siroheme biosynthesis, glutamyl-tRNA => siroheme (M00846)
